filtered-Reactions.tbl (DriesClose/Validation-PaRMMoSaHN): Salmonella enterica serotype O:54 O antigen biosynthesis
Organism: an organism or community that the file does not name
3 reactions and 1 gene.

1. UDP-N-acetyl-D-glucosamine 2-epimerase, EC 5.1.3.14
   H2O + UDP-N-acetylglucosamine -> UDP + N-Acetyl-D-mannosamine  (cytosol)
   Genes: EGBHEG_24720
   KEGG R00414; MetaNetX MNXR105025

2. UDP-N-acetyl-D-glucosamine 2-epimerase, EC 5.1.3.14
   UDP-N-acetylglucosamine <-> UDP-N-acetyl-D-mannosamine  (cytosol)
   Genes: EGBHEG_24720
   MetaNetX MNXR105024

3. N-acetyl-D-mannosamine N-acetylmannosaminohydrolase, EC 5.1.3.14
   H2O + UDP-N-acetyl-D-mannosamine -> UDP + N-Acetyl-D-mannosamine  (cytosol)
   Genes: EGBHEG_24720
   MetaNetX MNXR107680